Ascorbate biosynthesis, plants, fructose-6P => ascorbate in an organism or community that the file does not name
Subsystem of kegg_model (ArnaudBelcour/kegg2bipartitegraph), a genome-scale metabolic model of an organism or community that the file does not name. It holds 8 reactions and 18 genes.

1. D-mannose 6-phosphate 1,6-phosphomutase (R01818)
   D-Mannose 6-phosphate -> D-Mannose 1-phosphate  (cytosol)
   Genes: K01840 or K15778 or K16881 or K17497

2. GTP:alpha-D-mannose-1-phosphate guanylyltransferase (R00885)
   GTP + D-Mannose 1-phosphate -> Diphosphate + GDP-mannose  (cytosol)
   Genes: K00966 or K00971 or K16011 or K16881

3. GDP-mannose 3,5-epimerase (R00889)
   GDP-mannose -> GDP-L-galactose  (cytosol)
   Genes: K10046

4. GDP-beta-L-galactose:hexose 1-phosphate guanylyltransferase (R07678)
   GDP-L-galactose + D-Mannose 1-phosphate -> beta-L-Galactose 1-phosphate + GDP-mannose  (cytosol)
   Genes: K14190

5. beta-L-galactose-1-phosphate phosphohydrolase (R07674)
   beta-L-Galactose 1-phosphate + H2O -> L-Galactose + Orthophosphate  (cytosol)
   Genes: K10047 or K18649

6. L-galactose:NAD+ 1-oxidoreductase (R07675)
   L-Galactose + NAD+ -> L-Galactono-1,4-lactone + NADH + H+  (cytosol)
   Genes: K00064 or K17744 or K28472

7. L-galactono-1,4-lactone:ferricytochrome-c oxidoreductase (R00640)
   L-Galactono-1,4-lactone + 2 Ferricytochrome c -> Ascorbate + 2 Ferrocytochrome c + 2 H+  (cytosol)
   Genes: K00225

8. D-mannose-6-phosphate aldose-ketose-isomerase (R00772)
   D-Mannose 6-phosphate -> D-Fructose 6-phosphate  (cytosol)
   Genes: K01809 or K15916 or K16011 or K28465

Genes: K00966, K00971, K16011, K16881, K14190, K10047, K18649, K10046, K01840, K15778, K17497, K01809, K15916, K28465, K00064, K17744, K28472, K00225